Pathway: Ascorbate and aldarate metabolism - Halomonas sp. RT37
KEGG pathway hart00053
Organism: Halomonas sp. RT37
Genes are placed on KEGG's reference pathway by orthology. The organism may not use every step.
Only part of this genome's gene assignments is listed here.
Class: Metabolism > Carbohydrate metabolism

Reactions:
- 5-Dehydro-4-deoxy-D-glucarate <=> 2,5-Dioxopentanoate. 5-Dehydro-4-deoxy-D-glucarate <=> 2,5-Dioxopentanoate + H2O + CO2 (R02279, EC 4.2.1.41). Catalysed by 5-dehydro-4-deoxyglucarate dehydratase: kdgD (NFG58_05150).
- D-Galactarate <=> 5-Dehydro-4-deoxy-D-glucarate. D-Galactarate <=> 5-Dehydro-4-deoxy-D-glucarate + H2O (R05608, EC 4.2.1.42). Catalysed by galactarate dehydratase: garD (NFG58_05170).
